Organism: Homo sapiens
Category: Metabolic

Description
A triglyceride (TG, triacylglycerol, TAG, or triacylglyceride) is an ester derived from glycerol and three fatty acids. Triglycerides are the main constituents of body fat in humans and other animals, as well as vegetable fat. They are also present in the blood to enable the bidirectional transference of adipose fat and blood glucose from the liver, and are a major component of human skin oils. (Wikipedia) De novo biosynthesis of triglycerides is also known as the phosphatidic acid pathway, and it is mainly associated with the liver and adipose tissue. All membrane-localized enzymes are coloured dark green in the image. First, dihydroxyacetone phosphate (or glycerone phosphate) from glycolysis is used by the cytosolic enzyme glycerol-3-phosphate dehydrogenase [NAD(+)] to synthesize sn-glycerol 3-phosphate. Second, the mitochondrial outer membrane enzyme glycerol-3-phosphate acyltransferase esterifies an acyl-group to the sn-1 position of sn-glycerol 3-phosphate to form 1-acyl-sn-glycerol 3-phosphate (lysophosphatidic acid or LPA). The next three steps are localized to the endoplasmic reticulum membrane. The enzyme 1-acyl-sn-glycerol-3-phosphate acyltransferase converts LPA into phosphatidic acid (1,2-diacyl-sn-glycerol 3-phosphate) by esterifying an acyl-group to the sn-2 position of the glycerol backbone. Next, magnesium-dependent phosphatidate phosphatase catalyzes the conversion of phosphatidic acid into diacylglycerol. Last, the enzyme diacylglycerol O-acyltransferase synthesizes triacylglycerol from diacylglycerol and a fatty acyl-CoA.

Reactions and transport
1. NADH + Dihydroxyacetone phosphate + Hydrogen Ion => NAD + Glycerol 3-phosphate; catalyst: Glycerol-3-phosphate dehydrogenase [NAD(+)], cytoplasmic (GPD1)
2. Isotetracosanoyl-CoA + Glycerol 3-phosphate => Coenzyme A + LPA(i-24:0/0:0); catalyst: Glycerol-3-phosphate acyltransferase 1, mitochondrial (GPAM)
3. Pentadecanoyl-CoA + LPA(i-24:0/0:0) => Coenzyme A + PA(i-24:0/15:0); catalyst: 1-acyl-sn-glycerol-3-phosphate acyltransferase alpha (AGPAT1)
4. Water + PA(i-24:0/15:0) => DG(i-24:0/15:0/0:0) + Phosphate; catalyst: Phosphatidate phosphatase LPIN1 (LPIN1)
5. Palmityl-CoA + DG(i-24:0/15:0/0:0) => Coenzyme A + TG(i-24:0/15:0/16:0); catalyst: Diacylglycerol O-acyltransferase 1 (DGAT1)

Linked pathways
Glycolysis via Dihydroxyacetone phosphate

Proteins
Glycerol-3-phosphate acyltransferase 1, mitochondrial (GPAM, Q9HCL2); Glycerol-3-phosphate dehydrogenase [NAD(+)], cytoplasmic (GPD1, P21695); 1-acyl-sn-glycerol-3-phosphate acyltransferase alpha (AGPAT1, Q99943); Diacylglycerol O-acyltransferase 1 (DGAT1, O75907); Phosphatidate phosphatase LPIN1 (LPIN1, Q14693)

Metabolites
Coenzyme A; DG(i-24:0/15:0/0:0); Dihydroxyacetone phosphate; Glycerol 3-phosphate; Hydrogen Ion; Isotetracosanoyl-CoA; LPA(i-24:0/0:0); NAD; NADH; PA(i-24:0/15:0); Palmityl-CoA; Pentadecanoyl-CoA; Phosphate; TG(i-24:0/15:0/16:0); Water

References
PMID 18238778, PMID 21873652, PMID 16214399, PMID 8944226, PMID 24549054, PMID 7772607, PMID 14702039, PMID 17974005

Pathway: De Novo Triacylglycerol Biosynthesis TG(i-24:0/15:0/16:0) (SMP0042571, PW043475)